Metabolic pathways - Streptomyces globosus (part 7 of 9)
KEGG pathway sgz01100
Organism: Streptomyces globosus (Prokaryotes > Bacteria > Actinomycetota > Streptomyces)
Genes are placed on KEGG's reference pathway by orthology. The organism may not use every step.

[Further reactions]
* Pyruvate <=> Acetate. Pyruvate + Ubiquinone + H2O <=> Acetate + Ubiquinol + CO2 (R03145, EC 1.2.5.1). Catalysed by pyruvate dehydrogenase (quinone): C0216_12805.
* 3-Sulfinylpyruvate <=> 3-Sulfino-L-alanine. 3-Sulfino-L-alanine + 2-Oxoglutarate <=> 3-Sulfinylpyruvate + L-Glutamate (R02619, EC 2.6.1.1). Catalysed by aspartate aminotransferase: C0216_02775; aspartate aminotransferase: C0216_19510.
* L-Cysteine + [Enzyme]-cysteine <=> [Enzyme]-S-sulfanylcysteine. [Enzyme]-cysteine + L-Cysteine <=> [Enzyme]-S-sulfanylcysteine + L-Alanine (R07460, EC 2.8.1.7). Catalysed by cysteine desulfurase: C0216_06215, C0216_23810.
* 3-Sulfino-L-alanine <=> Hypotaurine. 3-Sulfino-L-alanine <=> Hypotaurine + CO2 (R02466, EC 4.1.1.15). Catalysed by glutamate decarboxylase: C0216_13570.
* Taurine <=> L-Cysteate. L-Cysteate <=> Taurine + CO2 (R01682, EC 4.1.1.15). Catalysed by glutamate decarboxylase: C0216_13570.
* Taurine <=> Sulfoacetaldehyde. Taurine + 2-Oxoglutarate <=> Sulfoacetaldehyde + L-Glutamate (R01684, EC 2.6.1.55). Catalysed by taurine---2-oxoglutarate transaminase: C0216_00840, C0216_01335.
* Mercaptopyruvate <=> L-Cysteine. L-Cysteine + 2-Oxoglutarate <=> Mercaptopyruvate + Glutamate (R00896, EC 2.6.1.1). Catalysed by aspartate aminotransferase: C0216_02775; aspartate aminotransferase: C0216_19510.
* Phosphoenolpyruvate <=> Pyruvate. Nucleoside triphosphate + Pyruvate <=> NDP + Phosphoenolpyruvate (R02320, EC 2.7.1.40). Catalysed by pyruvate kinase: pyk.
* Phosphoenolpyruvate <=> Enolpyruvoyl-2-diphospho-5'-guanosine. Phosphoenolpyruvate + GTP <=> Enolpyruvoyl-2-diphospho-5'-guanosine + Diphosphate (R12646, EC 2.7.7.105). Catalysed by 2-phospho-L-lactate/phosphoenolpyruvate guanylyltransferase: cofC.
* Enolpyruvoyl-2-diphospho-5'-guanosine <=> Dehydro coenzyme F420-0. Enolpyruvoyl-2-diphospho-5'-guanosine + 7,8-Didemethyl-8-hydroxy-5-deazariboflavin <=> GMP + Dehydro coenzyme F420-0 (R12648, EC 2.7.8.28). Catalysed by LPPG:FO 2-phospho-L-lactate transferase: C0216_27100.
* Dehydro coenzyme F420-0 <=> Coenzyme F420-0. Coenzyme F420-0 + FMN <=> Dehydro coenzyme F420-0 + Reduced FMN (R12720, EC 1.3.8.17). Catalysed by dehydro coenzyme F420 reductase / coenzyme F420-0:L-glutamate ligase / coenzyme F420-1:gamma-L-glutamate ligase: C0216_27105.
* Oxaloacetate <=> L-Aspartate. L-Aspartate + H2O + Oxygen <=> Oxaloacetate + Ammonia + Hydrogen peroxide (R00357, EC 1.4.3.16). Catalysed by L-aspartate oxidase: C0216_01885.
* 2-Oxoglutarate <=> Succinyl-CoA. 2-Oxoglutarate + CoA + NAD+ <=> Succinyl-CoA + CO2 + NADH + H+ (R08549, EC 1.2.1.105). Catalysed by dihydrolipoyl dehydrogenase: lpdA; multifunctional 2-oxoglutarate metabolism enzyme: kgd.
* D-Glutamate <=> D-Glutamine. D-Glutamine + H2O <=> D-Glutamate + Ammonia (R01579, EC 3.5.1.2). Catalysed by glutaminase: C0216_02455; phosphoribosylformylglycinamidine synthase subunit PurQ / glutaminase: C0216_29685.
* (3S)-Citramalyl-CoA <=> (S)-2-Methylmalate. Succinyl-CoA + (S)-2-Methylmalate <=> Succinate + (3S)-Citramalyl-CoA (R03154, EC 2.8.3.22). Catalysed by itaconate CoA-transferase: C0216_21965.
* trans,trans-Farnesyl diphosphate <=> (1E,4S,5E,7R)-Germacra-1(10),5-dien-11-ol. trans,trans-Farnesyl diphosphate + H2O <=> (1E,4S,5E,7R)-Germacra-1(10),5-dien-11-ol + Diphosphate (R07647, EC 4.2.3.22). Catalysed by germacradienol/geosmin synthase: C0216_09490.
* 2-Methylpropanoyl-CoA <=> 2-Methylprop-2-enoyl-CoA. 2-Methylpropanoyl-CoA + Acceptor <=> 2-Methylprop-2-enoyl-CoA + Reduced acceptor (R02661, EC 1.3.8.5, 1.3.8.7). Catalysed by acyl-CoA dehydrogenase: C0216_10805, C0216_14195, C0216_21845; short-chain 2-methylacyl-CoA dehydrogenase: C0216_26170.
* 2-Methylprop-2-enoyl-CoA <=> (S)-3-Hydroxyisobutyryl-CoA. 2-Methylprop-2-enoyl-CoA + H2O <=> (S)-3-Hydroxyisobutyryl-CoA (R04224, EC 4.2.1.17). Catalysed by enoyl-CoA hydratase: C0216_06075; 3-hydroxyacyl-CoA dehydrogenase / enoyl-CoA hydratase / 3-hydroxybutyryl-CoA epimerase: C0216_10570.
* (S)-Methylmalonate semialdehyde <=> Propanoyl-CoA. (S)-Methylmalonate semialdehyde + CoA + NAD+ <=> Propanoyl-CoA + CO2 + NADH + H+ (R00935, EC 1.2.1.27). Catalysed by malonate-semialdehyde dehydrogenase (acetylating) / methylmalonate-semialdehyde dehydrogenase: mmsA.
* (S)-Methylmalonate semialdehyde <=> Methylmalonate. (S)-Methylmalonate semialdehyde + NAD+ + H2O <=> Methylmalonate + NADH + H+ (R03869, EC 1.2.1.3). Catalysed by aldehyde dehydrogenase (NAD+): C0216_01695, C0216_03710, C0216_21910, C0216_24585.
* (S)-Methylmalonate semialdehyde <=> L-3-Aminoisobutanoate. L-3-Aminoisobutanoate + 2-Oxoglutarate <=> (S)-Methylmalonate semialdehyde + L-Glutamate (R04188, EC 2.6.1.22). Catalysed by 4-aminobutyrate aminotransferase / (S)-3-amino-2-methylpropionate transaminase / 5-aminovalerate transaminase: gabT.
* 2-Methylpropanoyl-CoA <=> [Dihydrolipoyllysine-residue (2-methylpropanoyl)transferase] S-(2-methylpropanoyl)dihydrolipoyllysine. 2-Methylpropanoyl-CoA + Enzyme N6-(dihydrolipoyl)lysine <=> CoA + [Dihydrolipoyllysine-residue (2-methylpropanoyl)transferase] S-(2-methylpropanoyl)dihydrolipoyllysine (R02662, EC 2.3.1.168). Catalysed by 2-oxoisovalerate dehydrogenase E2 component (dihydrolipoyl transacylase): C0216_00275, C0216_00350.
* Phenylpyruvate <=> 2-Hydroxyphenylacetate. Phenylpyruvate + Oxygen <=> 2-Hydroxyphenylacetate + CO2 (R01372, EC 1.13.11.27). Catalysed by 4-hydroxyphenylpyruvate dioxygenase: hppD.
* 2-Phenylacetamide <=> Phenylacetic acid. 2-Phenylacetamide + H2O <=> Phenylacetic acid + Ammonia (R02540, EC 3.5.1.4). Catalysed by amidase: C0216_14310, C0216_14315, C0216_19210.
* Maleylpyruvate <=> 3-Fumarylpyruvate (R03868, EC 5.2.1.4). Catalysed by maleylpyruvate isomerase: C0216_22845.
* L-Phenylalanine <=> 2-Phenylacetamide. L-Phenylalanine + Oxygen <=> 2-Phenylacetamide + CO2 (R00698, EC 1.11.1.21). Catalysed by catalase-peroxidase: katG (C0216_16615), katG (C0216_16805).
* L-Tyrosine + 3,4-Dihydroxy-L-phenylalanine <=> Dopaquinone. 3,4-Dihydroxy-L-phenylalanine + L-Tyrosine + Oxygen <=> Dopaquinone + 3,4-Dihydroxy-L-phenylalanine + H2O (R02078, EC 1.14.18.1). Catalysed by tyrosinase: C0216_13500, C0216_13560.
* 4-Hydroxyphenylglyoxylate <=> L-4-Hydroxyphenylglycine. 4-Hydroxyphenylglyoxylate + L-Tyrosine <=> L-4-Hydroxyphenylglycine + 3-(4-Hydroxyphenyl)pyruvate (R06626, EC 2.6.1.103). Catalysed by (S)-3,5-dihydroxyphenylglycine transaminase: C0216_32515.
* Mandelonitrile <=> Prunasin. Prunasin + H2O <=> Mandelonitrile + D-Glucose (R02558, EC 3.2.1.21). Catalysed by beta-glucosidase: C0216_19840; beta-glucosidase: C0216_15110, C0216_17910.
* Prunasin <=> Amygdalin. Prunasin + D-Glucose <=> Amygdalin + H2O (R02985, EC 3.2.1.21). Catalysed by beta-glucosidase: C0216_19840; beta-glucosidase: C0216_15110, C0216_17910.
* Quercetin <=> Isoquercitrin. Isoquercitrin + H2O <=> Quercetin + beta-D-Glucose (R13065, EC 3.2.1.21). Catalysed by beta-glucosidase: C0216_19840; beta-glucosidase: C0216_15110, C0216_17910.
* 4-Coumaryl alcohol <=> p-Hydroxyphenyl lignin (R04007, EC 1.11.1.21). Catalysed by catalase-peroxidase: katG.
* Coniferyl alcohol <=> Guaiacyl lignin (R02596, EC 1.11.1.21). Catalysed by catalase-peroxidase: katG.
* Sinapyl alcohol <=> Syringyl lignin (R03919, EC 1.11.1.21). Catalysed by catalase-peroxidase: katG.
* Itaconate <=> Itaconyl-CoA. ATP + Itaconate + CoA <=> ADP + Orthophosphate + Itaconyl-CoA (R02404, EC 6.2.1.5). Catalysed by succinyl-CoA synthetase alpha subunit: C0216_03385; succinyl-CoA synthetase beta subunit: C0216_03380.
* Itaconate <=> Itaconyl-CoA. Succinyl-CoA + Itaconate <=> Succinate + Itaconyl-CoA (R02407, EC 2.8.3.-). Catalysed by itaconate CoA-transferase: C0216_21965.
* 2-Deoxy-5-keto-D-gluconic acid 6-phosphate <=> 2-Deoxy-5-keto-D-gluconic acid. 2-Deoxy-5-keto-D-gluconic acid + ATP <=> 2-Deoxy-5-keto-D-gluconic acid 6-phosphate + ADP (R05661, EC 2.7.1.92). Catalysed by 5-dehydro-2-deoxygluconokinase: iolC (C0216_26015).
* D-Fructose 6-phosphate <=> D-Fructose 1,6-bisphosphate. Diphosphate + D-Fructose 6-phosphate <=> Orthophosphate + D-Fructose 1,6-bisphosphate (R00764, EC 2.7.1.90). Catalysed by ATP-dependent phosphofructokinase / diphosphate-dependent phosphofructokinase: C0216_05915, C0216_19620, C0216_23635.
* D-Ribulose 5-phosphate <=> D-Ribitol 5-phosphate. D-Ribitol 5-phosphate + NADP+ <=> D-Ribulose 5-phosphate + NADPH + H+ (R01525, EC 1.1.1.405). Catalysed by ribitol-5-phosphate 2-dehydrogenase (NADP+) / D-ribitol-5-phosphate cytidylyltransferase: C0216_08925.
* GTP <=> Guanosine 3'-diphosphate 5'-triphosphate. ATP + GTP <=> AMP + Guanosine 3'-diphosphate 5'-triphosphate (R00429, EC 2.7.6.5). Catalysed by GTP diphosphokinase / guanosine-3',5'-bis(diphosphate) 3'-diphosphatase: C0216_07460, C0216_20955.
* Guanosine 3'-diphosphate 5'-triphosphate <=> Guanosine 3',5'-bis(diphosphate). Guanosine 3'-diphosphate 5'-triphosphate + H2O <=> Guanosine 3',5'-bis(diphosphate) + Orthophosphate (R03409, EC 3.6.1.11, 3.6.1.40). Catalysed by exopolyphosphatase / guanosine-5'-triphosphate,3'-diphosphate pyrophosphatase: C0216_02015, C0216_27330.
* Guanosine 3',5'-bis(diphosphate) <=> GDP. Guanosine 3',5'-bis(diphosphate) + H2O <=> GDP + Diphosphate (R00336, EC 3.1.7.2). Catalysed by GTP diphosphokinase / guanosine-3',5'-bis(diphosphate) 3'-diphosphatase: C0216_07460, C0216_20955.
* GDP <=> GTP. GTP + Pyruvate <=> GDP + Phosphoenolpyruvate (R00430, EC 2.7.1.40). Catalysed by pyruvate kinase: pyk.
* GTP <=> 3',5'-Cyclic GMP. GTP <=> 3',5'-Cyclic GMP + Diphosphate (R00434, EC 4.6.1.1). Catalysed by adenylate cyclase: C0216_03845.
* Guanine <=> GMP. GMP + Diphosphate <=> Guanine + 5-Phospho-alpha-D-ribose 1-diphosphate (R01229, EC 2.4.2.8). Catalysed by hypoxanthine phosphoribosyltransferase: hpt (C0216_01745).
* Xanthine <=> Xanthosine 5'-phosphate. Xanthosine 5'-phosphate + Diphosphate <=> Xanthine + 5-Phospho-alpha-D-ribose 1-diphosphate (R02142, EC 2.4.2.8). Catalysed by hypoxanthine phosphoribosyltransferase: hpt.
* Xanthosine 5'-phosphate <=> Xanthosine. Xanthosine 5'-phosphate + H2O <=> Xanthosine + Orthophosphate (R02719, EC 3.1.3.5). Catalysed by 5'-nucleotidase: C0216_14280, C0216_29220; 5'-nucleotidase: C0216_26405.
* Xanthosine <=> Xanthine. Xanthosine + Orthophosphate <=> Xanthine + alpha-D-Ribose 1-phosphate (R02297, EC 2.4.2.1). Catalysed by purine-nucleoside phosphorylase: C0216_03765.
* dGTP <=> dGMP. dGTP + H2O <=> dGMP + Diphosphate (R01855, EC 3.6.1.-). Catalysed by XTP/dITP diphosphohydrolase: rdgB (C0216_26535).
* dGTP <=> Deoxyguanosine. dGTP + H2O <=> Deoxyguanosine + Triphosphate (R01856, EC 3.1.5.1). Catalysed by dGTPase: C0216_25065.
* Deoxyguanosine <=> dGMP. dGMP + H2O <=> Deoxyguanosine + Orthophosphate (R01968, EC 3.1.3.5). Catalysed by 5'-nucleotidase: C0216_14280, C0216_29220; 5'-nucleotidase: C0216_26405.
* Deoxyguanosine <=> Guanine. Deoxyguanosine + Orthophosphate <=> Guanine + 2-Deoxy-D-ribose 1-phosphate (R01969, EC 2.4.2.1). Catalysed by purine-nucleoside phosphorylase: C0216_03765.
* Tetrahydrofolate <=> 10-Formyltetrahydrofolate. 10-Formyltetrahydrofolate + H2O <=> Formate + Tetrahydrofolate (R00944, EC 3.5.1.10). Catalysed by formyltetrahydrofolate deformylase: purU (C0216_28375).
* Folinic acid <=> 5,10-Methenyltetrahydrofolate. ATP + Folinic acid + H+ <=> ADP + Orthophosphate + 5,10-Methenyltetrahydrofolate (R02301, EC 6.3.3.2). Catalysed by 5-formyltetrahydrofolate cyclo-ligase: C0216_27745.
* Tetrahydrofolate <=> 10-Formyltetrahydrofolate. L-Methionyl-tRNA + 10-Formyltetrahydrofolate <=> Tetrahydrofolate + N-Formylmethionyl-tRNA (R03940, EC 2.1.2.9). Catalysed by methionyl-tRNA formyltransferase: C0216_10010, C0216_20755, C0216_32130, C0216_32665.
* Tetrahydrofolate <=> 5,10-Methenyltetrahydrofolate. 5'-Phosphoribosylglycinamide + 5,10-Methenyltetrahydrofolate + H2O <=> 5'-Phosphoribosyl-N-formylglycinamide + Tetrahydrofolate (R04326, EC 2.1.2.2). Catalysed by phosphoribosylglycinamide formyltransferase 1: C0216_03405.
* Thiosulfate <=> Sulfite. Thiosulfate + Cyanide ion <=> Sulfite + Thiocyanate (R01931, EC 2.8.1.1). Catalysed by thiosulfate/3-mercaptopyruvate sulfurtransferase: C0216_00875, C0216_07865, C0216_29175.
* Adenylyl sulfate <=> P1,P4-Bis(5'-adenosyl)tetraphosphate. Adenylyl sulfate + ATP <=> Sulfate + P1,P4-Bis(5'-adenosyl)tetraphosphate (R01618, EC 2.7.7.53). Catalysed by ATP adenylyltransferase: C0216_21040.
* AMP <=> Adenosine. ATP + Adenosine <=> ADP + AMP (R00185, EC 2.7.1.20). Catalysed by adenosine kinase: C0216_23815.
* Adenosine <=> Adenine. Adenosine + Orthophosphate <=> Adenine + alpha-D-Ribose 1-phosphate (R01561, EC 2.4.2.1). Catalysed by purine-nucleoside phosphorylase: C0216_03765; purine-nucleoside/S-methyl-5'-thioadenosine phosphorylase / adenosine deaminase: pgeF.
* AMP <=> Adenine. AMP + Diphosphate <=> Adenine + 5-Phospho-alpha-D-ribose 1-diphosphate (R00190, EC 2.4.2.7). Catalysed by adenine phosphoribosyltransferase: C0216_20960.
* P1,P4-Bis(5'-adenosyl)tetraphosphate <=> ADP. ADP + ATP <=> Orthophosphate + P1,P4-Bis(5'-adenosyl)tetraphosphate (R00126, EC 2.7.7.53). Catalysed by ATP adenylyltransferase: C0216_21040.
* ATP <=> 3',5'-Cyclic AMP. ATP <=> 3',5'-Cyclic AMP + Diphosphate (R00089, EC 4.6.1.1). Catalysed by adenylate cyclase: C0216_03845.
* dATP <=> dADP. dATP + Pyruvate <=> dADP + Phosphoenolpyruvate (R01138, EC 2.7.1.40). Catalysed by pyruvate kinase: pyk.
* dADP <=> dAMP. ATP + dAMP <=> ADP + dADP (R01547, EC 2.7.4.3). Catalysed by adenylate kinase: C0216_03025, C0216_08645.
* dAMP <=> Deoxyadenosine. dAMP + H2O <=> Deoxyadenosine + Orthophosphate (R02088, EC 3.1.3.5). Catalysed by 5'-nucleotidase: C0216_14280, C0216_29220; 5'-nucleotidase: C0216_26405.
* Deoxyadenosine <=> Deoxyinosine. Deoxyadenosine + H2O <=> Deoxyinosine + Ammonia (R02556, EC 3.5.4.4). Catalysed by adenosine deaminase: C0216_02770, C0216_03660, C0216_15265.
* Deoxyadenosine <=> Adenine. Deoxyadenosine + Orthophosphate <=> Adenine + 2-Deoxy-D-ribose 1-phosphate (R02557, EC 2.4.2.1). Catalysed by purine-nucleoside phosphorylase: C0216_03765.
* Methanesulfonic acid <=> Sulfite. Methanesulfonic acid + Reduced FMN + Oxygen <=> FMN + Sulfite + H2O + Formaldehyde (R10206, EC 1.14.14.34, 1.14.14.5). Catalysed by FMN reductase: C0216_15210.
* Cob(I)yrinate a,c diamide <=> Adenosyl cobyrinate a,c diamide. Cob(I)yrinate a,c diamide + ATP <=> Adenosyl cobyrinate a,c diamide + Triphosphate (R05220, EC 2.5.1.17). Catalysed by cob(I)alamin adenosyltransferase: C0216_05725; cob(I)alamin adenosyltransferase: cobO.
* 1-(5'-Phosphoribosyl)-5-amino-4-imidazolecarboxamide <=> 5-Amino-4-imidazolecarboxyamide. 1-(5'-Phosphoribosyl)-5-amino-4-imidazolecarboxamide + Diphosphate <=> 5-Amino-4-imidazolecarboxyamide + 5-Phospho-alpha-D-ribose 1-diphosphate (R04378, EC 2.4.2.7). Catalysed by adenine phosphoribosyltransferase: C0216_20960.
* Inosine <=> Hypoxanthine. Inosine + H2O <=> Hypoxanthine + D-Ribose (R01770, EC 3.2.2.2). Catalysed by inosine/uridine nucleosidase: C0216_17665.
* Hypoxanthine <=> Deoxyinosine. Deoxyinosine + Orthophosphate <=> Hypoxanthine + 2-Deoxy-D-ribose 1-phosphate (R02748, EC 2.4.2.1). Catalysed by purine-nucleoside phosphorylase: C0216_03765.
* IMP <=> Hypoxanthine. IMP + Diphosphate <=> Hypoxanthine + 5-Phospho-alpha-D-ribose 1-diphosphate (R01132, EC 2.4.2.8). Catalysed by hypoxanthine phosphoribosyltransferase: hpt.
* IMP <=> GMP. IMP + Ammonia + NADP+ <=> GMP + NADPH + H+ (R01134, EC 1.7.1.7). Catalysed by GMP reductase: C0216_20720.
* Dimethylallyl diphosphate <=> tRNA containing 6-isopentenyladenosine. Dimethylallyl diphosphate + tRNA adenine <=> Diphosphate + tRNA containing 6-isopentenyladenosine (R01122, EC 2.5.1.75). Catalysed by tRNA dimethylallyltransferase: C0216_07445.
* 3-Methyl-2-oxobutanoic acid <=> L-Valine. L-Valine + Pyruvate <=> 3-Methyl-2-oxobutanoic acid + L-Alanine (R01215, EC 2.6.1.66). Catalysed by alanine-synthesizing transaminase: C0216_04010.
* 3-Methyl-2-oxobutanoic acid <=> L-Valine. L-Valine + H2O + NAD+ <=> 3-Methyl-2-oxobutanoic acid + Ammonia + NADH + H+ (R01434, EC 1.4.1.23). Catalysed by valine dehydrogenase (NAD+): C0216_29650.
* 3-Methyl-2-oxobutanoic acid <=> [Dihydrolipoyllysine-residue (2-methylpropanoyl)transferase] S-(2-methylpropanoyl)dihydrolipoyllysine. 3-Methyl-2-oxobutanoic acid + Enzyme N6-(lipoyl)lysine <=> [Dihydrolipoyllysine-residue (2-methylpropanoyl)transferase] S-(2-methylpropanoyl)dihydrolipoyllysine + CO2 (R01701, EC 1.2.4.4). Catalysed by 2-oxoisovalerate dehydrogenase E1 component subunit alpha: pdhA; 2-oxoisovalerate dehydrogenase E1 component subunit beta: C0216_00270, C0216_00345.
* 2-Oxobutanoate <=> 2-(alpha-Hydroxypropyl)thiamine diphosphate. 2-Oxobutanoate + Thiamin diphosphate <=> 2-(alpha-Hydroxypropyl)thiamine diphosphate + CO2 (R10996, EC 1.2.4.4). Catalysed by 2-oxoisovalerate dehydrogenase E1 component subunit alpha: pdhA; 2-oxoisovalerate dehydrogenase E1 component subunit beta: C0216_00270, C0216_00345.
* 2-(alpha-Hydroxypropyl)thiamine diphosphate <=> Enzyme N6-(S-propyldihydrolipoyl)lysine. 2-(alpha-Hydroxypropyl)thiamine diphosphate + Enzyme N6-(lipoyl)lysine <=> Enzyme N6-(S-propyldihydrolipoyl)lysine + Thiamin diphosphate (R10997, EC 1.2.4.4). Catalysed by 2-oxoisovalerate dehydrogenase E1 component subunit alpha: pdhA; 2-oxoisovalerate dehydrogenase E1 component subunit beta: C0216_00270, C0216_00345.
* (S)-3-Methyl-2-oxopentanoic acid <=> [Dihydrolipoyllysine-residue (2-methylpropanoyl)transferase] S-(2-methylbutanoyl)dihydrolipoyllysine. (S)-3-Methyl-2-oxopentanoic acid + Enzyme N6-(lipoyl)lysine <=> [Dihydrolipoyllysine-residue (2-methylpropanoyl)transferase] S-(2-methylbutanoyl)dihydrolipoyllysine + CO2 (R04225, EC 1.2.4.4). Catalysed by 2-oxoisovalerate dehydrogenase E1 component subunit alpha: pdhA; 2-oxoisovalerate dehydrogenase E1 component subunit beta: C0216_00270, C0216_00345.
* (S)-2-Methylbutanoyl-CoA <=> [Dihydrolipoyllysine-residue (2-methylpropanoyl)transferase] S-(2-methylbutanoyl)dihydrolipoyllysine. (S)-2-Methylbutanoyl-CoA + Enzyme N6-(dihydrolipoyl)lysine <=> CoA + [Dihydrolipoyllysine-residue (2-methylpropanoyl)transferase] S-(2-methylbutanoyl)dihydrolipoyllysine (R03174, EC 2.3.1.168). Catalysed by 2-oxoisovalerate dehydrogenase E2 component (dihydrolipoyl transacylase): C0216_00275, C0216_00350.
* D-Fructose <=> D-Fructose 6-phosphate. ATP + D-Fructose <=> ADP + D-Fructose 6-phosphate (R00760, EC 2.7.1.4). Catalysed by fructokinase: C0216_20100, C0216_22830.
* D-Fructose 1-phosphate <=> Glycerone phosphate. D-Fructose 1-phosphate <=> Glycerone phosphate + D-Glyceraldehyde (R02568, EC 4.1.2.13). Catalysed by fructose-bisphosphate aldolase, class II: C0216_01225, C0216_18645.
* alpha-D-Glucose <=> beta-D-Glucose (R01602, EC 5.1.3.3). Catalysed by aldose 1-epimerase: C0216_01215.
* beta-D-Glucose <=> beta-D-Glucose 6-phosphate. ATP + beta-D-Glucose <=> ADP + beta-D-Glucose 6-phosphate (R01600, EC 2.7.1.2). Catalysed by glucokinase: C0216_07415, C0216_09745, C0216_23670, C0216_28855.
* beta-D-Glucose <=> beta-D-Glucose 6-phosphate. Polyphosphate + beta-D-Glucose <=> Polyphosphate + beta-D-Glucose 6-phosphate (R02187, EC 2.7.1.63). Catalysed by polyphosphate glucokinase: C0216_04365.
* alpha-D-Glucose 6-phosphate <=> alpha-D-Glucose. Protein N(pi)-phospho-L-histidine + D-Glucose <=> Protein histidine + alpha-D-Glucose 6-phosphate (R02738, EC 2.7.1.199). Catalysed by sugar PTS system EIIA component: C0216_20370.
* CTP <=> CMP. CTP + H2O <=> CMP + Diphosphate (R00515, EC 3.6.1.-). Catalysed by nucleoside triphosphate pyrophosphatase: C0216_03825.
* CMP <=> Cytidine. CMP + H2O <=> Cytidine + Orthophosphate (R00511, EC 3.1.3.5). Catalysed by 5'-nucleotidase: C0216_14280, C0216_29220; 5'-nucleotidase: C0216_26405.
* Cytidine <=> Uridine. Cytidine + H2O <=> Uridine + Ammonia (R01878, EC 3.5.4.5). Catalysed by cytidine deaminase: C0216_03615, C0216_24290.
* Uridine <=> Uracil. Uridine + H2O <=> Uracil + D-Ribose (R01080, EC 3.2.2.3). Catalysed by inosine/uridine nucleosidase: C0216_17665.
* Uracil <=> Cytosine. Cytosine + H2O <=> Uracil + Ammonia (R00974, EC 3.5.4.1). Catalysed by cytosine/creatinine deaminase: C0216_01405, C0216_02730.
* Uracil <=> Pseudouridine 5'-phosphate. Uracil + D-Ribose 5-phosphate <=> Pseudouridine 5'-phosphate + H2O (R01055, EC 4.2.1.70). Catalysed by pseudouridylate synthase: C0216_22900.
* CMP <=> Cytidine. ATP + Cytidine <=> ADP + CMP (R00513, EC 2.7.1.48). Catalysed by uridine kinase: C0216_03725.
* CMP <=> Cytidine. UTP + Cytidine <=> UDP + CMP (R00516). Catalysed by uridine kinase: C0216_03725.
* CMP <=> Cytidine. GTP + Cytidine <=> GDP + CMP (R00517, EC 2.7.1.48). Catalysed by uridine kinase: C0216_03725.
* CMP <=> Cytidine. dATP + Cytidine <=> dADP + CMP (R01548). Catalysed by uridine kinase: C0216_03725.
* CMP <=> Cytidine. dGTP + Cytidine <=> dGDP + CMP (R02091). Catalysed by uridine kinase: C0216_03725.
* CMP <=> Cytidine. dCTP + Cytidine <=> dCDP + CMP (R02371). Catalysed by uridine kinase: C0216_03725.
* CMP <=> Cytidine. dUTP + Cytidine <=> dUDP + CMP (R02372). Catalysed by uridine kinase: C0216_03725.
* CDP <=> CMP. ATP + CMP <=> ADP + CDP (R00512, EC 2.7.4.25). Catalysed by CMP/dCMP kinase: C0216_22080.
* dCTP <=> dUTP. dCTP + H2O <=> dUTP + Ammonia (R02325, EC 3.5.4.13). Catalysed by dCTP deaminase: C0216_01105.
* dUDP <=> dUMP. ATP + dUMP <=> ADP + dUDP (R02098, EC 2.7.4.9). Catalysed by dTMP kinase: C0216_01645.
* L-Lysine <=> (3S)-3,6-Diaminohexanoate (R00461, EC 5.4.3.2). Catalysed by lysine 2,3-aminomutase: C0216_32770.
* L-Serine <=> Dehydroalanine. L-Serine <=> Dehydroalanine + H2O (R00590, EC 4.3.1.17). Catalysed by L-serine dehydratase: C0216_06145.
* L-Serine <=> L-Cysteine. L-Serine + Hydrogen sulfide <=> L-Cysteine + H2O (R00891, EC 4.2.1.22). Catalysed by cystathionine beta-synthase: C0216_27265.
* L-Serine <=> 5,10-Methylenetetrahydromethanopterin. L-Serine + 5,6,7,8-Tetrahydromethanopterin <=> 5,10-Methylenetetrahydromethanopterin + Glycine + H2O (R09099, EC 2.1.2.1). Catalysed by glycine hydroxymethyltransferase: glyA, C0216_05645, C0216_06150.
* D-Glycerate <=> 2-Hydroxy-3-oxopropanoate. D-Glycerate + NAD+ <=> 2-Hydroxy-3-oxopropanoate + NADH + H+ (R01745, EC 1.1.1.60). Catalysed by 2-hydroxy-3-oxopropionate reductase: C0216_09600.
* D-Glycerate <=> 2-Hydroxy-3-oxopropanoate. D-Glycerate + NADP+ <=> 2-Hydroxy-3-oxopropanoate + NADPH + H+ (R01747, EC 1.1.1.60). Catalysed by 2-hydroxy-3-oxopropionate reductase: C0216_09600.
* Chitin <=> N-Acetyl-D-glucosamine. Chitin + H2O <=> N-Acetyl-D-glucosamine + Chitin (R01206, EC 3.2.1.14). Catalysed by chitinase: C0216_05705, C0216_20620, C0216_26350.
* Chitin <=> Chitobiose. Chitin + H2O <=> Chitobiose + Chitin (R02334, EC 3.2.1.14). Catalysed by chitinase: C0216_05705, C0216_20620, C0216_26350.
* Chitobiose <=> N-Acetyl-D-glucosamine. Chitobiose + H2O <=> 2 N-Acetyl-D-glucosamine (R00022, EC 3.2.1.52). Catalysed by beta-N-acetylhexosaminidase: C0216_05075, C0216_26065; hexosaminidase: C0216_13360, C0216_26205, C0216_26750.
* Uroporphyrinogen I <=> Coproporphyrinogen I. Uroporphyrinogen I <=> Coproporphyrinogen I + 4 CO2 (R04972, EC 4.1.1.37). Catalysed by uroporphyrinogen decarboxylase: C0216_08965.
* Protoporphyrin <=> Magnesium protoporphyrin. ATP + Protoporphyrin + Magnesium cation + H2O <=> ADP + Orthophosphate + Magnesium protoporphyrin + 2 H+ (R03877, EC 6.6.1.1). Catalysed by magnesium chelatase subunit D: C0216_22530.
* Heme <=> Heme O. Heme + H2O + trans,trans-Farnesyl diphosphate <=> Heme O + Diphosphate (R07411, EC 2.5.1.141). Catalysed by heme o synthase: C0216_22725.
* Heme O <=> Heme A. Heme O + H2O + 2 Acceptor <=> Heme A + 2 Reduced acceptor (R07412, EC 1.17.99.9). Catalysed by heme a synthase: C0216_22715.
* Heme <=> Biliverdin. Heme + 6 Reduced ferredoxin + 3 Oxygen + 6 H+ <=> Biliverdin + Fe2+ + CO + 6 Oxidized ferredoxin + 3 H2O (R11579, EC 1.14.15.20). Catalysed by heme oxygenase (biliverdin-producing, ferredoxin): C0216_24405.
* Hydroxyproline <=> L-1-Pyrroline-3-hydroxy-5-carboxylate. Hydroxyproline + NAD+ <=> L-1-Pyrroline-3-hydroxy-5-carboxylate + NADH + H+ (R03291, EC 1.5.1.2). Catalysed by pyrroline-5-carboxylate reductase: proC.
* Hydroxyproline <=> L-1-Pyrroline-3-hydroxy-5-carboxylate. Hydroxyproline + NADP+ <=> L-1-Pyrroline-3-hydroxy-5-carboxylate + NADPH + H+ (R03293, EC 1.5.1.2). Catalysed by pyrroline-5-carboxylate reductase: proC.
* L-Proline <=> D-Proline (R01255, EC 5.1.1.4). Catalysed by proline racemase: C0216_08485, C0216_08490.
* alpha-D-Ribose 1-phosphate <=> D-Ribose 5-phosphate (R01057, EC 5.4.2.2). Catalysed by phosphoglucomutase: C0216_17700.
* UMP <=> UTP. UTP + H2O <=> UMP + Diphosphate (R00662, EC 3.6.1.-). Catalysed by nucleoside triphosphate pyrophosphatase: C0216_03825.
* UMP <=> Uridine. UMP + H2O <=> Uridine + Orthophosphate (R00963, EC 3.1.3.5). Catalysed by 5'-nucleotidase: C0216_14280, C0216_29220; 5'-nucleotidase: C0216_26405.
* UMP <=> Uracil. UMP + Diphosphate <=> Uracil + 5-Phospho-alpha-D-ribose 1-diphosphate (R00966, EC 2.4.2.9). Catalysed by uracil phosphoribosyltransferase: C0216_29840; pyrimidine operon attenuation protein / uracil phosphoribosyltransferase: C0216_20830.
* UMP <=> Uridine. UTP + Uridine <=> UDP + UMP (R00967). Catalysed by uridine kinase: C0216_03725.
* UMP <=> Uridine. GTP + Uridine <=> GDP + UMP (R00968, EC 2.7.1.48). Catalysed by uridine kinase: C0216_03725.
* UMP <=> Uridine. ITP + Uridine <=> IDP + UMP (R00970). Catalysed by uridine kinase: C0216_03725.
* UMP <=> Uridine. dGTP + Uridine <=> dGDP + UMP (R01880). Catalysed by uridine kinase: C0216_03725.
* UMP <=> Uridine. dTTP + Uridine <=> dTDP + UMP (R02097). Catalysed by uridine kinase: C0216_03725.
* UMP <=> Uridine. dCTP + Uridine <=> dCDP + UMP (R02327). Catalysed by uridine kinase: C0216_03725.
* UMP <=> Uridine. dUTP + Uridine <=> dUDP + UMP (R02332). Catalysed by uridine kinase: C0216_03725.
* Thiamin diphosphate <=> Thiamin monophosphate. Thiamin diphosphate + H2O <=> Thiamin monophosphate + Orthophosphate (R00615, EC 3.6.1.-). Catalysed by ribosome biogenesis GTPase / thiamine phosphate phosphatase: rsgA.
* Thiamin diphosphate <=> Thiamin triphosphate. Thiamin diphosphate + ADP <=> Thiamin triphosphate + AMP (R11319, EC 2.7.4.3). Catalysed by adenylate kinase: C0216_03025, C0216_08645.
* 1-Phosphatidyl-D-myo-inositol <=> Inositol 1-phosphate. 1-Phosphatidyl-D-myo-inositol + H2O <=> Inositol 1-phosphate + 1,2-Diacyl-sn-glycerol (R03332, EC 3.1.4.3). Catalysed by phospholipase C: C0216_15940.
* Inositol 1-phosphate <=> myo-Inositol. Inositol 1-phosphate + H2O <=> myo-Inositol + Orthophosphate (R01185, EC 3.1.3.25). Catalysed by myo-inositol-1(or 4)-monophosphatase: C0216_07890.
* myo-Inositol <=> 2,4,6/3,5-Pentahydroxycyclohexanone. myo-Inositol + NAD+ <=> 2,4,6/3,5-Pentahydroxycyclohexanone + NADH + H+ (R01183, EC 1.1.1.18). Catalysed by myo-inositol 2-dehydrogenase / D-chiro-inositol 1-dehydrogenase: C0216_09725, C0216_26025.
* 2,4,6/3,5-Pentahydroxycyclohexanone <=> 3D-3,5/4-Trihydroxycyclohexane-1,2-dione. 2,4,6/3,5-Pentahydroxycyclohexanone <=> 3D-3,5/4-Trihydroxycyclohexane-1,2-dione + H2O (R02782, EC 4.2.1.44). Catalysed by inosose dehydratase: C0216_26020.
* 3D-3,5/4-Trihydroxycyclohexane-1,2-dione <=> 5-Deoxy-D-glucuronate. 3D-3,5/4-Trihydroxycyclohexane-1,2-dione + H2O <=> 5-Deoxy-D-glucuronate (R08603, EC 3.7.1.22). Catalysed by 3D-(3,5/4)-trihydroxycyclohexane-1,2-dione acylhydrolase (decyclizing): iolD (C0216_26005).
* 5-Deoxy-D-glucuronate <=> 2-Deoxy-5-keto-D-gluconic acid (R08503, EC 5.3.1.30). Catalysed by 5-deoxy-glucuronate isomerase: iolB (C0216_26010).
* 1-Phosphatidyl-D-myo-inositol <=> Phosphatidyl-myo-inositol monomannoside. GDP-D-mannose + 1-Phosphatidyl-D-myo-inositol <=> GDP + Phosphatidyl-myo-inositol monomannoside (R12038, EC 2.4.1.345). Catalysed by phosphatidyl-myo-inositol alpha-mannosyltransferase: C0216_21015.
* Triacylated phosphatidyl-myo-inositol monomannoside <=> Triacylated phosphatidyl-myo-inositol dimannoside. GDP-D-mannose + Triacylated phosphatidyl-myo-inositol monomannoside <=> GDP + Triacylated phosphatidyl-myo-inositol dimannoside (R12041, EC 2.4.1.346). Catalysed by phosphatidyl-myo-inositol dimannoside synthase: C0216_23715.
* Phosphatidyl-myo-inositol monomannoside <=> Phosphatidyl-myo-inositol dimannoside. GDP-D-mannose + Phosphatidyl-myo-inositol monomannoside <=> GDP + Phosphatidyl-myo-inositol dimannoside (R12040, EC 2.4.1.346). Catalysed by phosphatidyl-myo-inositol dimannoside synthase: C0216_23715.
* Menaquinone <=> Menaquinol. Menaquinone + H+ + NADH <=> Menaquinol + NAD+ (R02964, EC 1.6.5.2). Catalysed by NAD(P)H dehydrogenase (quinone): C0216_28415; NAD(P)H dehydrogenase (quinone): C0216_01255, C0216_08025; NAD(P)H dehydrogenase (quinone): C0216_02610, C0216_28530.
